One subsystem of iCre1355_auto (FarukEfe/McMasterU-iGEM-2025-Modelling), a genome-scale metabolic model of Chlamydomonas reinhardtii: 5 reactions and 6 genes.

1. Aconitate hydratase, mitochondrial, EC 4.2.1.3
   Citrate ⇌ Isocitrate  (mitochondria)
   Genes: Cre01.g042750.t1.2

2. fumarate hydratase, EC 4.2.1.2
   Fumarate + H2O ⇌ L-Malate  (mitochondria)
   Genes: Cre01.g020223.t1.1 or Cre06.g254400.t1.1

3. isocitrate dehydrogenase (NADP)
   Isocitrate + NADP+ ⇌ 2-Oxoglutarate + CO2 + NADPH  (cytosol)
   Genes: Cre04.g214500.t1.1

4. Isocitrate dehydrogenase (NADP+), reversible, EC 1.1.1.42
   Isocitrate + NADP+ ⇌ 2-Oxoglutarate + CO2 + NADPH  (chloroplast)

5. succinyl-CoA ligase (ADP-forming), EC 6.2.1.5
   ATP + CoA + Succinate + H+ ⇌ ADP + Phosphate + Succinyl-CoA  (mitochondria)
   Genes: Cre17.g703700.t1.1 and Cre03.g193850.t1.2

Subsystem: TCA cycle;CO2 fixation